Cardiolipin Biosynthesis CL(12:0/14:1(11Z)/20:1(11Z)/26:1(9Z)) (PW006548)

Organism: Saccharomyces cerevisiae S288C
Source: YMDB

Proteins:
Probable 1-acyl-sn-glycerol-3-phosphate acyltransferase (SLC1, YDL052C, P33333); Glycerol-3-phosphate O-acyltransferase 1 (GPT1, YBL011W, P32784); Glycerol-3-phosphate O-acyltransferase 2 (GPT2, YKR067W, P36148); Lysophospholipid acyltransferase (ALE1, YOR175C, Q08548); CDP-diacylglycerol--glycerol-3-phosphate 3-phosphatidyltransferase (PGS1, YCL004W, P25578); Phosphatidate cytidylyltransferase (CDS1, YBR029C, P38221); Cardiolipin synthase (CRD1, YDL142C, Q07560); Lipase 5 (TGL5, YOR081C, Q12043); Lipase 4 (TGL4, YKR089C, P36165); Phosphatidylglycerophosphatase GEP4, mitochondrial (GEP4, YHR100C, P38812); Taz1p (N1NWI7); Cld1p (N1P9W4); Mitochondrial distribution and morphology protein 35 (MDM35, YKL053C-A, O60200); Mitochondrial distribution and morphology protein 10 (MDM10, YAL010C, P18409); Maintenance of mitochondrial morphology protein 1 (MMM1, YLL006W, P41800); Mitochondrial distribution and morphology protein 34 (MDM34, YGL219C, P53083); Phosphatidate cytidylyltransferase, mitochondrial (TAM41, YGR046W, P53230); Protein UPS1, mitochondrial (UPS1, YLR193C, Q05776); Lysophosphatidic acid:oleoyl-CoA acyltransferase 1 (LOA1, YPR139C, Q06508); Mitochondrial distribution and morphology protein 12 (MDM12, YOL009C, Q92328)

Metabolites:
Coenzyme A; Glycerol 3-phosphate; Pyrophosphate; LPA(16:0/0:0); Cytidine triphosphate; Palmityl-CoA; Dihydroxyacetone phosphate; Cytidine monophosphate; NADPH; NADP; hexadec-2-enoyl-CoA; palmitoyl-CoA; hydron; water; phosphate; PA(16:0/16:1(9Z)); CL(12:0/14:1(11Z)/20:1(11Z)/26:1(9Z)); 1-MLCL(0:0/16:0/16:0/16:0); 2-MLCL(16:0/16:0/16:0/0:0); CDP-DG(12:0/14:1(11Z)); CDP-DG(20:1(11Z)/26:1(9Z)); PA(12:0/14:1(11Z)); PGP(16:0/16:0); PG(16:0/16:0); Glycerone phosphate

Reactions of these enzymes among the pathway's metabolites:
1. PA(12:0/14:1(11Z)) + Hydrogen Ion + Cytidine triphosphate => Pyrophosphate + CDP-DG(12:0/14:1(11Z)); enzyme: Phosphatidate cytidylyltransferase (CDS1), Phosphatidate cytidylyltransferase, mitochondrial (TAM41)
2. CDP-DG(12:0/14:1(11Z)) + Glycerol 3-phosphate => PGP(16:0/16:0) + Hydrogen Ion + Cytidine monophosphate; enzyme: CDP-diacylglycerol--glycerol-3-phosphate 3-phosphatidyltransferase (PGS1)
3. PGP(16:0/16:0) + water => phosphate + PG(16:0/16:0); enzyme: Phosphatidylglycerophosphatase GEP4, mitochondrial (GEP4)
4. PG(16:0/16:0) + CDP-DG(20:1(11Z)/26:1(9Z)) => Cytidine monophosphate + Hydrogen Ion + CL(12:0/14:1(11Z)/20:1(11Z)/26:1(9Z)); enzyme: Cardiolipin synthase (CRD1)
5. CL(12:0/14:1(11Z)/20:1(11Z)/26:1(9Z)) => 1-MLCL(0:0/16:0/16:0/16:0); enzyme: Cld1p (N1P9W4)
6. 2-MLCL(16:0/16:0/16:0/0:0) => CL(12:0/14:1(11Z)/20:1(11Z)/26:1(9Z)); enzyme: Taz1p (N1NWI7)